One subsystem of Cecum.out.p_ctg.gfa.seq.fa.len.circular.fa.152 (ParkinsonLab/ChickenGIT_modeling), a genome-scale metabolic model of an organism or community that the file does not name: 5 reactions and 3 genes.

1. dTTP:alpha-D-glucose-1-phosphate thymidylyltransferase, EC 2.7.7.24
   Glucose-1-phosphate + TTP <-> PPi + dTDPglucose  (cytosol)
   Genes: Cecum_out_p_ctg_gfa_seq_fa_len_circular__1398360_1397509
   KEGG R02328; MetaNetX MNXR99846

2. dTDPglucose 4,6-hydro-lyase, EC 4.2.1.46
   dTDPglucose -> H2O + dTDP-4-oxo-6-deoxy-D-glucose  (cytosol)
   Genes: Cecum_out_p_ctg_gfa_seq_fa_len_circular__1397488_1396508
   KEGG R06513; MetaNetX MNXR104761

3. dTDP-4-acetamido-4,6-dideoxy-D-glucose:2-oxoglutarate aminotransferase, EC 2.6.1.33
   H+ + CoA + 2-Oxoglutarate + dTDP-4-acetamido-4,6-dideoxy-D-glucose <-> Acetyl-CoA + L-Glutamate + dTDP-4-oxo-6-deoxy-D-glucose  (cytosol)
   Genes: Cecum_out_p_ctg_gfa_seq_fa_len_circular__1400645_1399548
   KEGG R02772; MetaNetX MNXR107717

4. dTDP-4-amino-4,6-dideoxy-D-glucose:2-oxoglutarate aminotransferase, EC 2.6.1.33
   2-Oxoglutarate + dTDP-4-amino-4,6-dideoxy-D-glucose <-> L-Glutamate + dTDP-4-oxo-6-deoxy-D-glucose  (cytosol)
   Genes: Cecum_out_p_ctg_gfa_seq_fa_len_circular__1400645_1399548
   KEGG R02773; MetaNetX MNXR107718

5. dTDP-4-amino-4,6-dideoxy-D-galactose:2-oxoglutarate aminotransferase, EC 2.6.1.33
   2-Oxoglutarate + dTDP-4-amino-4,6-dideoxy-D-galactose <-> L-Glutamate + dTDP-4-oxo-6-deoxy-D-glucose  (cytosol)
   Genes: Cecum_out_p_ctg_gfa_seq_fa_len_circular__1400645_1399548
   KEGG R04438; MetaNetX MNXR104758

Subsystem: dTDP-D-desosamine biosynthesis